2014_05_05_model (marichards/methanococcus): D-Glutamine and D-glutamate metabolism
Organism: Methanococcus maripaludis S2
3 reactions.
The model file names no subsystems; reactions are grouped by the subsystem or pathway that their identifiers have in BiGG, VMH, KEGG or MetaCyc, so a group may be only a fragment of its pathway.

- L-Alanine + ATP + UDP-MurNAc -> H + Phosphate + ADP + UDP-N-acetylmuramoyl-L-alanine in the cytosol. UDP-N-acetylmuramate:L-alanine ligase (ADP-forming) (EC 6.3.2.8), encoded by unknown gene.
- ATP + UDP-N-acetylmuramoyl-L-alanine + D-Glutamate -> H + Phosphate + ADP + UDP-N-acetylmuramoyl-L-alanyl-D-glutamate in the cytosol. UDP-N-acetylmuramoyl-L-alanine:D-glutamate ligase(ADP-forming) (EC 6.3.2.9), encoded by unknown gene.
- L-Glutamate -> D-Glutamate in the cytosol. L-Glutamate racemase (EC 5.1.1.3), encoded by unknown gene.